# Sulfur cycle - Luteibacter rhizovicinus DSM 16549
KEGG pathway lrz01320
Organism: Luteibacter rhizovicinus DSM 16549 (Prokaryotes > Bacteria > other Gammaproteobacteria > Luteibacter)
Genes are placed on KEGG's reference pathway by orthology. The organism may not use every step.
Class: Pathway map

[Reactions]
* Sulfite => Hydrogen sulfide. Hydrogen sulfide + 3 NADP+ + 3 H2O <=> Sulfite + 3 NADPH + 3 H+ (R00858, EC 1.8.1.2). Catalysed by sulfite reductase (NADPH) flavoprotein alpha-component: BJI69_02410.
* Hydrogen sulfide => L-Cysteine. O-Acetyl-L-serine + Hydrogen sulfide <=> L-Cysteine + Acetate (R00897, EC 2.5.1.47). Catalysed by cysteine synthase: BJI69_02575, BJI69_09655.
